One subsystem of 2702.96 (emmamglass/bacterialvaginosis_interactions), a genome-scale metabolic model of Gardnerella vaginalis: 6 reactions and 11 genes.
The model file names no subsystems; reactions are grouped by the subsystem or pathway that their identifiers have in BiGG, VMH, KEGG or MetaCyc, so a group may be only a fragment of its pathway.
Identifiers like goq:ACH46_11765 are KEGG genes, often of other species, which seem to stand in for this genome's matching genes.

- Glycerol-3-phosphate + H2O => Glycerol + Phosphate in the cytosol. Sn-Glycerol-3-Phosphate Phosphohydrolase (EC 3.1.3.21), encoded by goq:ACH46_11765 or pdo:PSDT_0519.
- Glyceride + H2O <=> Carboxylic acid + H+ + Glycerol in the cytosol. Monoacylglycerol Acylhydrolase (EC 3.1.1.23, 3.1.1.79), encoded by tdi:AUW17_11490 or nbr:O3I_011180.
- 2,3-Di-O-acyl-1-O-(6-O-alpha-D-galactosyl-beta-D-galactosyl)-D- glycerol + H2O <=> MGDG + alpha-D-Galactose in the cytosol. Digalactosyl-diacylglycerol galactohydrolase (EC 3.2.1.22), encoded by sij:SCIP_0052.
- Diglucosyl-diacylglycerol + Phosphatidylglycerol <=> Glycerophosphoglycoglycerolipid + 1,2-Diacyl-sn-glycerol in the cytosol. Phosphatidylglycerol:Membrane-Derived-Oligosaccharide-D-Glucose Glycerophosphotransferase (EC 2.7.8.20), encoded by kzo:NCTC404_02140.
- 1,2-Diacyl-sn-glycerol + ATP <=> ADP + H+ + 1,2-diacyl-sn-glycerol 3-phosphate in the cytosol. ATP:1,2-diacylglycerol 3-phosphotransferase (EC 2.7.1.107), encoded by apr:Apre_0330 or anm:GFC28_1522 or sij:SCIP_0359.
- UDP-glucose + 1,2-Diacyl-sn-glycerol <=> Glcbeta1->3acyl2Gro + UDP in the cytosol. UDPglucose:1,2-diacylglycerol 3-D-glucosyltransferase (EC 2.4.1.157, 2.4.1.336), encoded by bpsc:BBPC_0432 or mpz:Marpi_0366.

Genes: apr:Apre_0330, anm:GFC28_1522, sij:SCIP_0359, goq:ACH46_11765, pdo:PSDT_0519, tdi:AUW17_11490, nbr:O3I_011180, sij:SCIP_0052, bpsc:BBPC_0432, mpz:Marpi_0366, kzo:NCTC404_02140

Subsystem: Glycerolipid metabolism